One subsystem of Path2Models BMID000000140580, a genome-scale metabolic model of Bacillus cereus (strain G9842): 1 reaction.
The model assigns no subsystems; reactions are grouped by the KEGG pathway of their KEGG reaction, so a group may be only a fragment of its pathway. Arrows are two-way because the pipeline did not curate directions.

reaction | equation | compartment | EC | gene rule | PMID
2-trans,6-trans-farnesol:NADP+ 1-oxidoreductase | H(+) + (2E,6E)-farnesal + NADPH ⇌ (2E,6E)-farnesol + NADP(+) | intracellular | 1.1.1.216 | - | -

Subsystem: Insect hormone biosynthesis